Purine metabolism in Lactobacillus paragasseri K7
Subsystem of Lactobacillus gasseri K7 (Tjmoutinho/Lactobacillus), a genome-scale metabolic model of Lactobacillus paragasseri K7. It holds 37 reactions and 29 genes.
The model file names no subsystems; reactions are grouped by the subsystem or pathway that their identifiers have in BiGG, VMH, KEGG or MetaCyc, so a group may be only a fragment of its pathway.

- H2O + ATP -> ADP + Phosphate + H+ in the cytosol. ATP phosphohydrolase (protein-secreting) (EC 3.6.1.15, 3.6.1.3, 3.6.1.5), encoded by 1334627_._3_._peg_._1380.
- H2O + Guanosine 3',5'-bis(diphosphate) -> PPi + GDP in the cytosol. guanosine-3',5'-bis(diphosphate) 3'-diphosphohydrolase (EC 3.1.7.2), encoded by 1334627_._3_._peg_._1166.
- ATP + AMP + H+ <-> 2 ADP in the cytosol. ATP:AMP phosphotransferase (EC 2.7.4.3), encoded by 1334627_._3_._peg_._984.
- GTP + trdrd -> H2O + dGTP + trdox in the cytosol. 2'-Deoxyguanosine 5'-triphosphate:oxydized-thioredoxin 2'-oxidoreductase (EC 1.17.4.2), encoded by 1334627_._3_._peg_._114.
- ATP + Deoxyguanosine <-> ADP + H+ + dGMP in the cytosol. ATP:deoxyguanosine 5'-phosphotransferase (EC 2.7.1.113), encoded by ((1334627_._3_._peg_._1341 or 1334627_._3_._peg_._1342) and (1334627_._3_._peg_._1341 or 1334627_._3_._peg_._1342)) or (1334627_._3_._peg_._1341 or 1334627_._3_._peg_._1342).
- ATP + H+ + dGMP <-> ADP + dGDP in the cytosol. ATP:(d)GMP phosphotransferase (EC 2.7.4.12, 2.7.4.8), encoded by 1334627_._3_._peg_._586 or 1334627_._3_._peg_._586.
- H2O + Adenosine <-> D-Ribose + Adenine in the cytosol. Adenosine ribohydrolase (EC 3.2.2.1, 3.2.2.7, 3.2.2.8), encoded by 1334627_._3_._peg_._707.
- H2O + Xanthosine <-> D-Ribose + XAN in the cytosol. Xanthosine ribohydrolase (EC 3.2.2.1, 3.2.2.8), encoded by 1334627_._3_._peg_._707.
- H2O + Inosine <-> D-Ribose + HYXN in the cytosol. Inosine ribohydrolase (EC 3.2.2.1, 3.2.2.2, 3.2.2.8), encoded by 1334627_._3_._peg_._707.
- H2O + Guanosine <-> D-Ribose + Guanine in the cytosol. Guanosine ribohydrolase (EC 3.2.2.1, 3.2.2.8), encoded by 1334627_._3_._peg_._707.
- PRPP + Guanine -> PPi + H+ + GMP in the cytosol. GMP:diphosphate 5-phospho-alpha-D-ribosyltransferase (EC 2.4.2.22, 2.4.2.7, 2.4.2.8), encoded by 1334627_._3_._peg_._1811 or 1334627_._3_._peg_._387.
- NADPH + 2 H+ + GMP -> NADP + NH3 + IMP in the cytosol. inosine-5'-phosphate:NADP+ oxidoreductase (aminating) (EC 1.6.6.8, 1.7.1.7), encoded by 1334627_._3_._peg_._1918.
- GTP + L-Aspartate + IMP -> Phosphate + GDP + 2 H+ + Adenylosuccinate in the cytosol. IMP:L-aspartate ligase (GDP-forming) (EC 6.3.4.4), encoded by 1334627_._3_._peg_._1919.
- Adenylosuccinate <-> AMP + Fumarate in the cytosol. N6-(1,2-dicarboxyethyl)AMP AMP-lyase (fumarate-forming) (EC 4.3.2.2), encoded by 1334627_._3_._peg_._1920 or 1334627_._3_._peg_._1920.
- SAICAR <-> H+ + Fumarate + AICAR in the cytosol. 1-(5'-Phosphoribosyl)-5-amino-4-(N-succinocarboxamide)-imidazole AMP-lyase (EC 4.3.2.2), encoded by 1334627_._3_._peg_._1920 or 1334627_._3_._peg_._1920.
- H2O + NAD + IMP <-> NADH + H+ + XMP in the cytosol. IMP:NAD+ oxidoreductase (EC 1.1.1.205), encoded by 1334627_._3_._peg_._1089.
- H2O + ATP + L-Glutamine + XMP -> PPi + AMP + L-Glutamate + 3 H+ + GMP in the cytosol. Xanthosine-5'-phosphate:L-glutamine amido-ligase (AMP-forming) (EC 6.3.5.2), no gene assigned.
- ATP + H+ + GMP <-> ADP + GDP in the cytosol. ATP:GMP phosphotransferase (EC 2.7.4.8), encoded by 1334627_._3_._peg_._586 or 1334627_._3_._peg_._586.
- H2O + H+ + Guanine -> NH3 + XAN in the cytosol. Guanine aminohydrolase (EC 3.5.4.3), encoded by 1334627_._3_._peg_._319.
- PRPP + XAN -> PPi + H+ + XMP in the cytosol. XMP:pyrophosphate phosphoribosyltransferase (EC 2.4.2.22, 2.4.2.8), encoded by (1334627_._3_._peg_._1811 or 1334627_._3_._peg_._387) or 1334627_._3_._peg_._20.
- PRPP + HYXN -> PPi + H+ + IMP in the cytosol. IMP:diphosphate phospho-D-ribosyltransferase (EC 2.4.2.8), encoded by 1334627_._3_._peg_._1811 or 1334627_._3_._peg_._387.
- H2O + H+ + Adenine -> NH3 + HYXN in the cytosol. Adenine aminohydrolase (EC 3.5.4.2), encoded by 1334627_._3_._peg_._461.
- PRPP + Adenine -> PPi + AMP + H+ in the cytosol. AMP:diphosphate phospho-D-ribosyltransferase (EC 2.4.2.7, 2.4.2.8), encoded by 1334627_._3_._peg_._516.
- H2O + ADPribose -> AMP + 2 H+ + ribose-5-phosphate in the cytosol. ADPribose ribophosphohydrolase (EC 3.6.1.-, 3.6.1.13, 3.6.1.21), encoded by 1334627_._3_._peg_._636 or 1334627_._3_._peg_._879.
- ATP + Deoxyadenosine <-> ADP + H+ + dAMP in the cytosol. ATP:deoxyadenosine 5'-phosphotransferase (EC 2.7.1.76), encoded by (1334627_._3_._peg_._1341 or 1334627_._3_._peg_._1342) and (1334627_._3_._peg_._1341 or 1334627_._3_._peg_._1342).
- ATP + H+ + dAMP <-> ADP + dADP in the cytosol. ATP:dAMP phosphotransferase (EC 2.7.4.11, 2.7.4.3), encoded by 1334627_._3_._peg_._984.
- ADP + trdrd -> H2O + dADP + trdox in the cytosol. 2'-Deoxyadenosine 5'-diphosphate:oxidized-thioredoxin 2'-oxidoreductase (EC 1.17.4.1), encoded by (1334627_._3_._peg_._1650 or 1334627_._3_._peg_._740) and 1334627_._3_._peg_._1649 and 1334627_._3_._peg_._1651.
- ATP + GTP <-> AMP + 2 H+ + Guanosine 5'-triphosphate,3'-diphosphate in the cytosol. ATP:GTP 3'-diphosphotransferase (EC 2.7.6.5), encoded by 1334627_._3_._peg_._1166 or (1334627_._3_._peg_._267 or 1334627_._3_._peg_._371).
- H2O + 2',3'-Cyclic AMP -> H+ + 3'-AMP in the cytosol. 2',3'-Cyclic AMP 3'-nucleotidohydrolase (EC 3.1.4.16), encoded by 1334627_._3_._peg_._699.
- H2O + 2',3'-Cyclic GMP -> H+ + Gp in the cytosol. 2',3'-Cyclic GMP 3'-nucleotidohydrolase (EC 3.1.4.16), encoded by 1334627_._3_._peg_._699.
- ATP + Adenosine <-> ADP + AMP + H+ in the cytosol. ATP:adenosine 5'-phosphotransferase (EC 2.7.1.20, 2.7.1.74), encoded by 1334627_._3_._peg_._332.
- GDP + trdrd -> H2O + dGDP + trdox in the cytosol. 2'-Deoxyguanosine 5'-diphosphate:oxidized-thioredoxin 2'-oxidoreductase (EC 1.17.4.1), encoded by (1334627_._3_._peg_._1650 or 1334627_._3_._peg_._740) and 1334627_._3_._peg_._1649 and 1334627_._3_._peg_._1651.
- H2O + 5-Hydroxyisourate -> H+ + 5-Hydroxy-2-oxo-4-ureido-2,5-dihydro-1H-imidazole-5-carboxylate in the cytosol. 5-Hydroxyisourate amidohydrolase (EC 3.5.2.17), encoded by 1334627_._3_._peg_._1121.
- 5-Hydroxy-2-oxo-4-ureido-2,5-dihydro-1H-imidazole-5-carboxylate -> CO2 + (R)-Allantoin in the cytosol. rxn04457, no gene assigned.
- H2O + H+ + Deoxyadenosine -> NH3 + Deoxyinosine in the cytosol. Deoxyadenosine aminohydrolase (EC 3.5.4.4), encoded by 1334627_._3_._peg_._319.
- H2O + H+ + Adenosine -> NH3 + Inosine in the cytosol. Adenosine aminohydrolase (EC 3.5.4.4), encoded by 1334627_._3_._peg_._319.
- ATP + trdrd -> H2O + dATP + trdox in the cytosol. 2'-Deoxyadenosine 5'-triphosphate:oxydized-thioredoxin 2'-oxidoreductase (EC 1.17.4.2), encoded by 1334627_._3_._peg_._114.